One subsystem of AGORA2 Helicobacter pylori GAM263BFi, a genome-scale metabolic model of Helicobacter pylori GAM263BFi, version 2.01: 31 reactions and 21 genes.
Reactions are grouped by the subsystem they have in other AGORA2 strains.

reaction | equation | compartment | EC | gene rule | PMID
3-deoxy-D-manno-octulosonic-acid 8-phosphate synthease, reversible | D-Arabinose 5-phosphate + H2O + Phosphoenolpyruvate <=> 3-Deoxy-D-manno-octulosonate 8-phosphate + phosphate | cytoplasm | 2.5.1.55 | HMPREF1419_RS10065 | -
3-deoxy-manno-octulosonate-8-phosphatase | H2O + 3-Deoxy-D-manno-octulosonate 8-phosphate => 3-Deoxy-D-manno-2-octulosonate + phosphate | cytoplasm | 3.1.3.45 | HMPREF1419_RS10180 | -
3-deoxy-manno-octulosonate cytidylyltransferase | CTP + 3-Deoxy-D-manno-2-octulosonate => CMP-3-deoxy-D-manno-octulosonate + Diphosphate | cytoplasm | 2.7.7.38 | HMPREF1419_RS06810 or WP_001955956.1 or WP_000656950.1 or HMPREF1419_RS07665 | -
3-deoxy-D-manno-octulosonic acid transferase | CMP-3-deoxy-D-manno-octulosonate + KDO-lipid IV(A) <=> CMP + H+ + KDO(2)-lipid IV(A) | cytoplasm | 2.4.99.13 | - | -
Endotoxin Synthesis (lauroyl transferase) | Dodecanoyl-ACP (n-C12:0ACP) + KDO(2)-lipid IV(A) => acyl carrier protein + KDO(2)-lipid IV(A) with laurate | cytoplasm | 2.3.1.- | HMPREF1419_RS06560 or WP_025451397.1 | -
Endotoxin Synthesis (myristoyl transferase) | KDO(2)-lipid IV(A) with laurate + Myristoyl-ACP (n-C14:0ACP) => acyl carrier protein + KDO(2)-lipid (A) | cytoplasm | 2.3.1.- | - | -
heptosyltransferase I (LPS core synthesis) | ADP-L-glycero-D-manno-heptose + KDO(2)-lipid (A) => ADP + H+ + heptosyl-kdo2-lipidA | cytoplasm | 2.4.1.- | HMPREF1419_RS06565 or WP_001955931.1 | -
heptosyltransferase II (LPS core synthesis) | ADP-L-glycero-D-manno-heptose + heptosyl-kdo2-lipidA => ADP + H+ + heptosyl-heptosyl-kdo2-lipidA | cytoplasm | 2.4.1.- | HMPREF1419_RS05270 or HMPREF1419_RS04480 | -
LPS heptose kinase I (LPS core synthesis) | ATP + heptosyl-heptosyl-kdo2-lipidA => ADP + H+ + phospho-heptosyl-heptosyl-kdo2-lipidA | cytoplasm | 2.7.1.166 | - | -
heptosyltransferase III (LPS core synthesis) | ADP-L-glycero-D-manno-heptose + phospho-heptosyl-heptosyl-kdo2-lipidA => ADP + H+ + heptosyl-phospho-heptosyl-heptosyl-kdo2-lipidA | cytoplasm | 2.4.1.- | - | -
LPS heptose kinase II (LPS core synthesis) | ATP + heptosyl-phospho-heptosyl-heptosyl-kdo2-lipidA => ADP + H+ + phospho-heptosyl-phospho-heptosyl-heptosyl-kdo2-lipidA | cytoplasm | 2.7.1.167 | - | -
3-deoxy-D-manno-octulosonic acid transferase III (LPS core biosynthesis) | CMP-3-deoxy-D-manno-octulosonate + phospho-heptosyl-phospho-heptosyl-heptosyl-kdo2-lipidA => CMP + H+ + kdo-phospho-heptosyl-phospho-heptosyl-heptosyl-kdo2-lipidA | cytoplasm | 2.4.99.12 | - | -
rhamnosyltransferase I (LPS core biosynthesis) | dTDP-L-rhamnose + kdo-phospho-heptosyl-phospho-heptosyl-heptosyl-kdo2-lipidA => dTDP + H+ + inner core oligosaccharide lipid A (E coli) | cytoplasm | 2.4.1.- | - | -
glucosyltransferase I (LPS core synthesis) | inner core oligosaccharide lipid A (E coli) + UDPglucose => glucosyl-inner core oligosaccharide lipid A + H+ + UDP | cytoplasm | 2.4.1.- | - | -
galactosyltransferase I (LPS core synthesis) | glucosyl-inner core oligosaccharide lipid A + UDPglucose => galactosyl-glucosyl-inner core oligosaccharide lipid A + H+ + UDP | cytoplasm | 2.4.1.- | - | -
glucosyltransferase II (LPS core synthesis) | galactosyl-glucosyl-inner core oligosaccharide lipid A + UDPglucose => glucosyl-galactosyl-glucosyl-inner core oligosaccharide lipid A + H+ + UDP | cytoplasm | 2.4.1.- | - | -
glucosyltransferase III (LPS core synthesis) | glucosyl-galactosyl-glucosyl-inner core oligosaccharide lipid A + UDPglucose => glucosyl-glucosyl-galactosyl-glucosyl-inner core oligosaccharide lipid A + H+ + UDP | cytoplasm | 2.4.1.- | - | -
heptosyltransferase IV (LPS core synthesis) | ADP-L-glycero-D-manno-heptose + glucosyl-glucosyl-galactosyl-glucosyl-inner core oligosaccharide lipid A => ADP + core oligosaccharide lipid A + H+ | cytoplasm | 2.4.1.56 | - | -
3-deoxy-D-manno-octulosonic acid transferase | CMP-3-deoxy-D-manno-octulosonate + 2,3,23-Tetrakis(beta-hydroxymyristoyl)-D-glucosaminyl-1,6-beta-D-glucosamine 1,4-bisphosphate => CMP + H+ + KDO-lipid IV(A) | cytoplasm | 2.4.99.12 | - | -
3-Deoxy-D-manno-octulosonate synthase | D-Arabinose + Pyruvate => 3-Deoxy-D-manno-2-octulosonate | cytoplasm | 4.1.2.23 | - | -
sedoheptulose 7-phosphate isomerase (reversible) | Sedoheptulose 7-phosphate <=> D-Glycero-D-manno-heptose 7-phosphate | cytoplasm | 5.3.1.- | - | -
D-glycero-D-manno-heptose 7-phosphate kinase | ATP + D-Glycero-D-manno-heptose 7-phosphate => ADP + D-Glycero-D-manno-heptose 1,7-bisphosphate + H+ | cytoplasm | 2.7.1.167, 2.7.7.70 | - | -
D-glycero-D-manno-heptose 1,7-bisphosphate phosphatase | D-Glycero-D-manno-heptose 1,7-bisphosphate + H2O => D-Glycero-D-manno-heptose 1-phosphate + phosphate | cytoplasm | 3.1.3.82, 3.1.3.83 | HMPREF1419_RS08920 | -
D-glycero-D-manno-hepose 1-phosphate adenyltransferase | ATP + D-Glycero-D-manno-heptose 1-phosphate + H+ => ADP-D-glycero-D-manno-heptose + Diphosphate | cytoplasm | 2.7.1.167, 2.7.7.70 | - | -
ADP-D-glycero-D-manno-heptose epimerase | ADP-D-glycero-D-manno-heptose => ADP-L-glycero-D-manno-heptose | cytoplasm | 5.1.3.20 | HMPREF1419_RS08925 | -
dTDP-4-dehydrorhamnose reductase, reversible | dTDP-4-dehydro-6-deoxy-L-mannose(2-) + H+ + NADPH <=> dTDP-L-rhamnose + NADP+ | cytoplasm | 1.1.1.133 | - | -
UDP-3-O-acetylglucosamine deacetylase | H2O + UDP-3-O-(3-hydroxytetradecanoyl)-N-acetylglucosamine => Acetate + UDP-3-O-(3-hydroxytetradecanoyl)-D-glucosamine | cytoplasm | 3.5.1.108 | HMPREF1419_RS02720 or WP_000815169.1 | -
UDP-3-O-(3-hydroxymyristoyl)glucosamine acyltransferase | (R)-3-Hydroxytetradecanoyl-[acyl-carrier protein] + UDP-3-O-(3-hydroxytetradecanoyl)-D-glucosamine => acyl carrier protein + H+ + UDP-2,3-bis(3-hydroxytetradecanoyl)glucosamine | cytoplasm | 2.3.1.191 | HMPREF1419_RS07755 | -
Lipid A disaccaride synthase | 2,3-Bis(3-hydroxytetradecanoyl)-beta-D-glucosaminyl 1-phosphate + UDP-2,3-bis(3-hydroxytetradecanoyl)glucosamine => H+ + Lipid A Disaccharide + UDP | cytoplasm | 2.4.1.182 | WP_001956249.1 or HMPREF1419_RS08885 | -
Tetraacyldisaccharide 4kinase | ATP + Lipid A Disaccharide => ADP + H+ + 2,3,23-Tetrakis(beta-hydroxymyristoyl)-D-glucosaminyl-1,6-beta-D-glucosamine 1,4-bisphosphate | cytoplasm | 2.7.1.130 | WP_001955901.1 or HMPREF1419_RS06320 | -
UDP-sugar hydrolase | H2O + UDP-2,3-bis(3-hydroxytetradecanoyl)glucosamine => 2 H+ + 2,3-Bis(3-hydroxytetradecanoyl)-beta-D-glucosaminyl 1-phosphate + UMP | cytoplasm | 3.6.1.45 | - | -

Subsystem: Lipopolysaccharide biosynthesis